Fructose and mannose metabolism in Klebsiella pneumoniae UHKPC26
Subsystem of AGORA2 Klebsiella pneumoniae UHKPC26, a genome-scale metabolic model of Klebsiella pneumoniae UHKPC26, version 2.01. It holds 28 reactions and 64 genes.
Reactions are grouped by the subsystem they have in other AGORA2 strains.

- D-Allose + ATP ⇌ ADP + D-Allose 6-phosphate + H+ in the cytoplasm. ATP:D-allose 6-phosphotransferase, encoded by WP_004150816.1.
- 2-(alpha-D-Mannosyl)-3-phosphoglycerate + H2O ⇌ H+ + 2(alpha-D-Mannosyl)-D-glycerate + phosphate in the cytoplasm. alpha-D-mannosyl-3-phosphoglycerate phosphohydrolase, encoded by WP_002895164.1.
- beta-D-Fructose 2-phosphate + H2O ⇌ D-Fructose + H+ + phosphate in the cytoplasm. D-Fructose 2-phosphate phosphatase, encoded by WP_002911505.1.
- ATP + D-Fructose → ADP + D-Fructose 6-phosphate + H+ in the cytoplasm. Hexokinase (D-Fructose:ATP) (EC 2.7.1.1, 2.7.1.4), no gene assigned. KEGG R00867; MetaNetX MNXR100614.
- ADP + D-Fructose 6-phosphate ⇌ AMP + D-Fructose 1,6-bisphosphate + H+ in the cytoplasm. ADP:D-fructose-6-phosphate 1-phosphotransferase, encoded by HK34_RS00140 or WP_004153884.1 or WP_002886941.1 or HK34_RS17115 or WP_002882537.1 or HK34_RS07160 or HK34_RS07980.
- D-Mannitol 1-phosphate + NAD+ ⇌ D-Fructose 6-phosphate + H+ + NADH in the cytoplasm. mannitol-1-phosphate 5-dehydrogenase (EC 1.1.1.17), encoded by WP_004152045.1 or HK34_RS13975 or WP_004152045.1 or HK34_RS13975. MetaNetX MNXR83262.
- D-Mannose 6-phosphate ⇌ D-Fructose 6-phosphate in the cytoplasm. Mannose-6-Phosphate Isomerase (EC 5.3.1.8), encoded by WP_002903312.1 or HK34_RS02660 or HK34_RS00510. KEGG R01819; MetaNetX MNXR101382.
- NAD+ + D-Sorbitol 6-phosphate ⇌ D-Fructose 6-phosphate + H+ + NADH in the cytoplasm. sorbitol-6-phosphate dehydrogenase (EC 1.1.1.140), encoded by HK34_RS08835 or HK34_RS20320 or WP_002884614.1 or HK34_RS08835 or HK34_RS20320 or WP_002884614.1. MetaNetX MNXR84172.
- ATP + D-Fructose → ADP + D-Fructose 1-phosphate + H+ in the cytoplasm. Ketohexokinase (EC 2.7.1.3), encoded by HK34_RS02850. Rhea 18148; KEGG R00866; MetaNetX MNXR100936.
- D-Fructose 1-phosphate ⇌ Dihydroxyacetone phosphate + D-Glyceraldehyde in the cytoplasm. D-Fructose 1-Phosphate D-Glyceraldehyde-3-Phosphate-Lyase (EC 4.1.2.13), encoded by HK34_RS07155 or HK34_RS18760. Rhea 30854; KEGG R02568; MetaNetX MNXR99460.
- L-Fuculose 1-phosphate ⇌ Dihydroxyacetone phosphate + (S)-lactaldehyde in the cytoplasm. L-fuculose 1-phosphate aldolase (EC 4.1.2.17), encoded by HK34_RS19730 or HK34_RS04380. MetaNetX MNXR82812.
- L-Rhamnulose 1-phosphate ⇌ Dihydroxyacetone phosphate + (S)-lactaldehyde in the cytoplasm. Rhamnulose-1-phosphate aldolase (EC 4.1.2.19), encoded by HK34_RS20485 or WP_002882882.1. MetaNetX MNXR84117.
- ATP + D-Glyceraldehyde → ADP + Glyceraldehyde 3-phosphate + H+ in the cytoplasm. Triokinase (EC 2.7.1.28), encoded by WP_002904836.1 or WP_002915222.1 or HK34_RS19855 or HK34_RS00330. KEGG R01059; MetaNetX MNXR104940.
- D-Mannitol + NAD+ ⇌ D-Fructose + H+ + NADH in the cytoplasm. D-mannitol dehydrogenase (EC 1.1.1.67, 1.1.1.11), encoded by WP_002912678.1 or HK34_RS14725. MetaNetX MNXR79224.
- D-glucose ⇌ D-Fructose in the cytoplasm. xylose isomerase (EC 5.3.1.5), encoded by HK34_RS14045 or WP_002914200.1 or WP_002922139.1 or WP_002923185.1 or HK34_RS26345 or WP_002891476.1 or HK34_RS08805 or WP_002884631.1. MetaNetX MNXR93649.
- ATP + Erythritol ⇌ ADP + D-Erythritol 4-phosphate in the cytoplasm. ATP:erythritol 4-phosphotransferase, encoded by WP_002922944.1 or HK34_RS13635.
- beta-D-fructofuranose 2,6-bisphosphate(4-) + H2O → D-Fructose 6-phosphate + phosphate in the cytoplasm. Fructose-2, 6-Bisphosphate 2-Phosphatase (EC 3.1.3.46), encoded by HK34_RS07740 or HK34_RS20595. KEGG R02731; MetaNetX MNXR99466.
- L-fucose ⇌ L-fuculose in the cytoplasm. L-fucose isomerase (EC 5.3.1.25), encoded by HK34_RS19715 or WP_002915510.1. MetaNetX MNXR2192.
- ATP + L-fuculose → ADP + L-Fuculose 1-phosphate + H+ in the cytoplasm. L-fuculokinase (EC 2.7.1.51), encoded by WP_004197968.1 or HK34_RS19710. MetaNetX MNXR2193.
- ATP + L-fucose → ADP + L-Fucose 1-phosphate + H+ in the cytoplasm. Fucokinase (EC 2.7.1.52), encoded by WP_002912941.1 or HK34_RS15005 or WP_002917970.1. MetaNetX MNXR99595.
- ATP + D-Mannose → ADP + H+ + D-Mannose 6-phosphate in the cytoplasm. Hexokinase (D-Mannose:ATP) (EC 2.7.1.1, 2.7.1.7), no gene assigned. Rhea 11031; KEGG R01326; MetaNetX MNXR95795.
- H2O + mannotriose (beta-1,4) ⇌ D-Galactose + Melibiose in the cytoplasm. Alpha-galactosidase (EC 3.2.1.22), encoded by WP_004151861.1 or HK34_RS06240 or HK34_RS01100. MetaNetX MNXR79744.
- L-Rhamnose ⇌ L-Rhamnulose in the cytoplasm. L-rhamnose isomerase (EC 5.3.1.14), encoded by HK34_RS20490 or WP_004150375.1 or WP_004150375.1 or HK34_RS20490. MetaNetX MNXR4630.
- ATP + L-Rhamnulose → ADP + H+ + L-Rhamnulose 1-phosphate in the cytoplasm. rhamnulokinase (EC 2.7.1.5), encoded by HK34_RS20495 or WP_002882885.1. MetaNetX MNXR4631.
- NAD+ + D-glucitol → D-Fructose + H+ + NADH in the cytoplasm. D-Sorbitol Dehydrogenase (D-Fructose Producing) (EC 1.1.1.14, 1.1.1.15), no gene assigned. KEGG R00875; MetaNetX MNXR104283.
- NADP+ + D-glucitol ⇌ H+ + NADPH + L-Sorbose in the cytoplasm. D-Sorbitol oxidoreductase, no gene assigned.
- H2O + NAD+ + Salicylaldehyde ⇌ 2 H+ + NADH + Salicylic acid, o-Hydroxybenzoic acid in the cytoplasm. salicylaldehyde:NAD+ oxidoreductase, encoded by HK34_RS06430 or WP_002920570.1 or WP_002913227.1 or WP_004884666.1 or HK34_RS24245.
- NADPH + L-Sorbose 1-phosphate ⇌ NADP+ + D-Sorbitol 6-phosphate in the cytoplasm. L-sorbose 1-phosphate reductase (EC 1.1.1.-), encoded by HK34_RS08860 or WP_002884587.1. MetaNetX MNXR59462.

Genes: WP_004150816.1, HK34_RS00140, WP_004153884.1, WP_002886941.1, HK34_RS17115, WP_002882537.1, HK34_RS07160, HK34_RS07980, WP_002895164.1, WP_002911505.1, WP_002922944.1, HK34_RS13635, HK34_RS07155, HK34_RS18760, HK34_RS07740, HK34_RS20595, HK34_RS19715, WP_002915510.1, WP_004197968.1, HK34_RS19710, HK34_RS19730, HK34_RS04380, WP_002912941.1, HK34_RS15005, WP_002917970.1, HK34_RS02850, WP_004152045.1, HK34_RS13975, WP_002903312.1, HK34_RS02660, HK34_RS00510, WP_004151861.1, HK34_RS06240, HK34_RS01100, WP_002912678.1, HK34_RS14725, HK34_RS20490, WP_004150375.1, HK34_RS20495, WP_002882885.1, HK34_RS20485, WP_002882882.1, HK34_RS08835, HK34_RS20320, WP_002884614.1, HK34_RS06430, WP_002920570.1, WP_002913227.1, WP_004884666.1, HK34_RS24245, HK34_RS08860, WP_002884587.1, WP_002904836.1, WP_002915222.1, HK34_RS19855, HK34_RS00330, HK34_RS14045, WP_002914200.1, WP_002922139.1, WP_002923185.1, HK34_RS26345, WP_002891476.1, HK34_RS08805, WP_002884631.1